One subsystem of AGORA2 Escherichia coli 8 0586, a genome-scale metabolic model of Escherichia coli 8 0586, version 2.01: 27 reactions and 44 genes.

1. arabinose-5-phosphate isomerase, EC 5.3.1.13
   D-ribulose 5-phosphate(2-) <-> D-Arabinose 5-phosphate  (cytosol)
   Genes: BD70_RS22915 or BD70_RS20945

2. L-Arabitol:NAD+ 1-oxidoreductase
   L-arabinitol + NAD+ <-> L-arabinose + H+ + NADH  (cytosol)
   Genes: WP_001186359.1

3. L-arabinitol:NADP oxidoreductase, EC 1.1.1.21
   L-arabinitol + NADP+ <-> L-arabinose + H+ + NADPH  (cytosol)
   Genes: WP_001186359.1

4. L-arabinose isomerase, EC 5.3.1.4
   L-arabinose <-> L-Ribulose  (cytosol)
   Genes: (BD70_RS01700 or WP_000151715.1) or (BD70_RS15685 or BD70_RS12900 or WP_001170658.1 or BD70_RS15775)

5. altronate hydrolase, EC 4.2.1.7
   D-Altronate -> 2-Dehydro-3-deoxy-D-gluconate + H2O  (cytosol)
   Genes: BD70_RS22365 or WP_001199352.1

6. 2-dehydro-3-deoxygluconokinase, EC 2.7.1.178, 2.7.1.45
   2-Dehydro-3-deoxy-D-gluconate + ATP -> 2-Dehydro-3-deoxy-D-gluconate 6-phosphate + ADP + H+  (cytosol)
   Genes: BD70_RS24675

7. 2-deoxy-D-gluconate 3-dehydrogenase
   2-Dehydro-3-deoxy-D-gluconate + NAD+ <-> 2,5-Diketo-3-deoxy-D-gluconate + H+ + NADH  (cytosol)
   Genes: BD70_RS20940 or WP_000603526.1

8. 2-deoxy-D-gluconate 3-dehydrogenase
   2-Deoxy-D-gluconate + NAD+ <-> 3-Dehydro-2-deoxy-D-gluconate + H+ + NADH  (cytosol)
   Genes: WP_000603526.1 or BD70_RS20940

9. D ribose aldose ketose isomerase
   D-ribose <-> D-ribulose  (cytosol)
   Genes: BD70_RS10790

10. L-Galactono-1,4-lactone:oxygen 3-oxidoreductase
   L-Galactono-1,4-lactone + O2 <-> L-ascorbate + Hydrogen peroxide + H+  (cytosol)
   Genes: WP_000853959.1

11. D-Galactono-1,4-lactone hydroxyacylhydrolase
   gamma-D-Galactonolactone + H2O <-> D-Galactonate + H+  (cytosol)
   Genes: WP_000635546.1

12. ATP:D-galacturonate 1-phosphotransferase
   ATP + D-Galacturonate <-> ADP + D-Galacturonate 1-phosphate  (cytosol)
   Genes: WP_001295424.1

13. glucuronate isomerase (D-glucuronate), EC 5.3.1.12
   D-glucuronate <-> D-Fructuronate  (cytosol)
   Genes: WP_001473722.1 or BD70_RS22370

14. Mannonate oxidoreductase, EC 1.1.1.57
   D-Mannonate + NAD+ <-> D-Fructuronate + H+ + NADH  (cytosol)
   Genes: (BD70_RS00900 or BD70_RS12190) or WP_000208194.1

15. glucuronate isomerase (D-galacturonate), EC 5.3.1.12
   D-Galacturonate <-> D-Tagaturonate  (cytosol)
   Genes: WP_001473722.1 or BD70_RS22370

16. tagaturonate reductase, EC 1.1.1.58
   D-Altronate + NAD+ <-> H+ + NADH + D-Tagaturonate  (cytosol)
   Genes: BD70_RS12065 or WP_000854633.1

17. 3-keto-L-gulonate 6-phosphate decarboxylase, EC 4.1.1.85
   3-keto-L-gulonate-6-phosphate + H+ -> CO2 + L-Xylulose 5-phosphate  (cytosol)
   Genes: BD70_RS28730

18. L-ribulose-5-phosphate 3-epimerase, EC 5.1.3.22, 5.-.-.-
   L-Ribulose 5-phosphate <-> L-Xylulose 5-phosphate  (cytosol)
   Genes: 1005461.3.4403_38.peg or 1005461.3.5389_37.peg

19. lacaldehyde reductase (R-propane-1,2-diol forming), EC 1.1.1.77
   H+ + (R)-lactaldehyde + NADH <-> (R)-propane-1,2-diol + NAD+  (cytosol)
   Genes: WP_000013588.1 or BD70_RS20720

20. Lacaldehyde reductase (R-propane-1,2-diol forming), NADPH, EC 1.1.1.21
   H+ + (R)-lactaldehyde + NADPH <-> (R)-propane-1,2-diol + NADP+  (cytosol)
   Genes: WP_001186359.1

21. D-mannonate hydrolyase, EC 4.2.1.8
   D-Mannonate -> 2-Dehydro-3-deoxy-D-gluconate + H2O  (cytosol)
   Genes: WP_000438581.1 or BD70_RS00895

22. ATP:D-ribulose-5-phosphate 1-phosphotransferase, EC 2.7.1.19
   ATP + D-ribulose 5-phosphate(2-) <-> ADP + H+ + D-Ribulose 1,5-bisphosphate  (cytosol)
   Genes: WP_001274677.1 or BD70_RS01290

23. L-ribulose-phosphate 4-epimerase, EC 5.1.3.4
   L-Ribulose 5-phosphate <-> D-xylulose 5-phosphate(2-)  (cytosol)
   Genes: WP_000888654.1 or BD70_RS01695

24. Rhamnulokinase, EC 2.7.1.5
   ATP + L-xylulose <-> ADP + H+ + L-Xylulose 1-phosphate  (cytosol)
   Genes: WP_000144081.1 or BD70_RS26950

25. UDP-glucose 4,6-hydro-lyase (UDP-4-dehydro-6-deoxy-D-glucose-forming)
   UDPglucose <-> H2O + UDP-4-dehydro-6-deoxy-D-glucose  (cytosol)
   Genes: WP_000438581.1 or BD70_RS00895

26. UDPglucoseNAD+ oxidoreductase, EC 1.1.1.22
   H2O + 2 NAD+ + UDPglucose <-> 3 H+ + 2 NADH + UDP-D-glucuronate  (cytosol)
   Genes: WP_000704871.1 or BD70_RS15660

27. xylose isomerase, EC 5.3.1.5
   aldehydo-D-xylose <-> D-xylulose  (cytosol)
   Genes: (BD70_RS24925 or WP_001149589.1) or (WP_000789986.1 or BD70_RS27825)

Genes: BD70_RS22915, BD70_RS20945, WP_001186359.1, BD70_RS22365, WP_001199352.1, BD70_RS01700, WP_000151715.1, BD70_RS15685, BD70_RS12900, WP_001170658.1, BD70_RS15775, BD70_RS24675, BD70_RS20940, WP_000603526.1, BD70_RS10790, WP_000853959.1, WP_000635546.1, WP_001295424.1, WP_001473722.1, BD70_RS22370, BD70_RS28730, WP_000013588.1, BD70_RS20720, BD70_RS00900, BD70_RS12190, WP_000208194.1, WP_000438581.1, BD70_RS00895, WP_001274677.1, BD70_RS01290, 1005461.3.4403_38.peg, 1005461.3.5389_37.peg, WP_000888654.1, BD70_RS01695, WP_000144081.1, BD70_RS26950, BD70_RS12065, WP_000854633.1, WP_000704871.1, BD70_RS15660, BD70_RS24925, WP_001149589.1, WP_000789986.1, BD70_RS27825

Subsystem: Pentose and glucuronate interconversions